Limonene and pinene degradation in Erwinia amylovora CFBP1430
Subsystem of Erwinia_amylovora_CFBP1430_SEED_model (roschlec/phdproject), a genome-scale metabolic model of Erwinia amylovora CFBP1430. It holds 3 reactions and 6 genes.
The model file names no subsystems; reactions are grouped by the subsystem or pathway that their identifiers have in BiGG, VMH, KEGG or MetaCyc, so a group may be only a fragment of its pathway.

1. trans-2-Methyl-5-isopropylhexa-2,5-dienal dehydrogenase, EC 1.2.1.-
   H2O + NAD + trans-2-Methyl-5-isopropylhexa-2,5-dienal <-> NADH + 2 H+ + trans-2-Methyl-5-isopropylhexa-2,5-dienoic acid  (cytosol_0)
   Genes: fig|665029.12.peg.7197 or fig|665029.12.peg.3443 or fig|665029.12.peg.2399 or fig|665029.12.peg.6153

2. cis-2-Methyl-5-isopropylhexa-2,5-dienal dehydrogenase, EC 1.2.1.-
   H2O + NAD + cis-2-Methyl-5-isopropylhexa-2,5-dienal <-> NADH + 2 H+ + cis-2-Methyl-5-isopropylhexa-2,5-dienoic acid  (cytosol_0)
   Genes: fig|665029.12.peg.6153 or fig|665029.12.peg.2399 or fig|665029.12.peg.7197 or fig|665029.12.peg.3443

3. 3-Isopropylbut-3-enoyl-CoA thioesterase, EC 3.1.2.-
   H2O + 3-Isopropylbut-3-enoyl-CoA <-> CoA + 2 H+ + 3-Isopropylbut-3-enoic acid  (cytosol_0)
   Genes: fig|665029.12.peg.6029 or fig|665029.12.peg.2275

Genes: fig|665029.12.peg.7197, fig|665029.12.peg.3443, fig|665029.12.peg.2399, fig|665029.12.peg.6153, fig|665029.12.peg.6029, fig|665029.12.peg.2275